One subsystem of AGORA2 Bacteroides sp 3 2 5, a genome-scale metabolic model of Bacteroides sp 3 2 5, version 2.01: 5 reactions and 4 genes.

reaction | equation | compartment | EC | gene rule | PMID
N-acetylglutamate synthase | Acetyl-CoA + L-glutamate -> N-acetyl-L-glutamate(2-) + CoA + H+ | cytosol | 2.3.1.1 | 457392.3.633_3.peg | -
Acetylornithine deacetylase, reversible | N(2)-acetyl-L-ornithine + H2O <-> Acetate + Ornithine | cytosol | 3.5.1.14, 3.5.1.16 | 457392.3.636_8.peg | -
ornithine carbamoyltransferase | Carbamoyl phosphate + Ornithine <-> L-citrulline + H+ + phosphate | cytosol | 2.1.3.3 | 457392.3.660_22.peg | -
N-acetyl-g-glutamyl-phosphate reductase | 2-acetamido-5-oxopentanoate + NADP+ + phosphate <-> N-acetyl-L-gamma-glutamyl phosphate(3-) + H+ + NADPH | cytosol | 1.2.1.38 | 457392.3.929.peg | -
L-Glutamate 5-Semialdehyde Dehydratase (Spontaneous) | L-Glutamate 5-semialdehyde -> 1-Pyrroline-5-carboxylate + H2O + H+ | cytosol | - | - | -

Genes: 457392.3.633_3.peg, 457392.3.636_8.peg, 457392.3.929.peg, 457392.3.660_22.peg

Subsystem: Urea cycle